output_orthofinder_from_CFT073 (PaulineGHG/aucomana): thiamine salvage IV (yeast)
Organism: an organism or community that the file does not name
3 reactions and 4 genes.

reaction | equation | compartment | EC | gene rule | PMID
Phosphomethylpyrimidine kinase | 4-amino-2-methyl-5-(phosphooxymethyl)pyrimidine + ATP => 4-amino-2-methyl-5-(diphosphooxymethyl)pyrimidine + ADP | cytosol | - | SF2165 | -
Thiamine-phosphate pyrophosphorylase | 4-methyl-5-(2-phosphooxyethyl)thiazole + 4-amino-2-methyl-5-(diphosphooxymethyl)pyrimidine + H+ => thiamine phosphate + diphosphate | cytosol | - | SF4065 | -
Hydroxyethylthiazole kinase | ATP + 5-(2-hydroxyethyl)-4-methylthiazole => H+ + ADP + 4-methyl-5-(2-phosphooxyethyl)thiazole | cytosol | - | (SF2166) or (SF0361) | -

Genes: SF2165, SF4065, SF2166, SF0361